filtered-Reactions.tbl (DriesClose/Validation-PaRMMoSaHN): Exchange and demand reactions
Organism: an organism or community that the file does not name
168 reactions.

Boundary reactions, extracellular space, leaves the system: TRHL; L-Glutamate; Heme; L-Lysine; L-Aspartate; L-Arginine; L-Glutamine; Ornithine; Choline; D-Ribose; Galactose; Putrescine; L-Histidine; L-Proline; Xylose; L-Valine; L-Threonine; Maltose; Nitrate; Taurine; L-Arabinose; Spermidine; BET; Vitamin B12; Ferrichrome; Uracil; Cytidine; Uridine; XAN; Guanosine; L-Malate; Citrate; L-Alanine; L-Methionine; Riboflavin; L-Cysteine; L-Leucine; L-Isoleucine; L-Tyrosine; L-Phenylalanine; L-Serine; Pyruvate; N-Acetyl-D-glucosamine; 2-Oxoglutarate; D-Alanine; Arsenite; L-Asparagine; Cd2+; CELB; D-Fructose; Fumarate; GABA; GLUM; GLCN; Glycerol; Glycine; L-Inositol; LACT; L-Lactate; D-Mannose; Melibiose; D-Mannitol; Propionate; Puromycin; Melitose; L-Rhamnose; Salicin; Sorbitol; D-Serine; Succinate; Sucrose; L-Tryptophan; D-Galacturonate; Xanthosine; Butyrate; Ribitol; L-Fucose; Deoxyguanosine; D-Lactate; Deoxyuridine; Hg2+; L-Idonate; Maltotetraose; S-Adenosyl-L-methionine; Pb; D-Arabinose; CoA; Maltoheptaose; Maltodextrin; Benzoate; Xylitol; Itaconate; mql7; Menaquinone 7; methymenaquinol 7; methylmenaquinone 7; Arsenate; Stachyose; Deoxycholate; Cholate; Folate; starch (n=27, 3xalpha1-6, 23xalpha1-4)-e0; Maltooctaose-e0; Maltotridecaose-e0; Amylotriose; starch (n=19, 3xalpha1-6, 15xalpha1-4)-e0; Maltohexaose-e0; Maltoundecaose-e0; N-Acetyl-D-chondrosamine; 6-deoxy-6-sulfo-D-glucopyranose; (S)-2,3-Dihydroxypropane-1-sulfonate-e0; Cellotetraose; Xylan-b-1-4-e0; CO2; O2; 5-Methylthio-D-ribose; Urea; (R)-1,2-Propanediol; 1,2-Propanediol; Acetaldehyde; HCN; DMSO; Methyl sulfide; Ethanol; Formaldehyde; D-Glyceraldehyde; H2O2; H2S; H2; indol; Nitrous oxide; NO; Propanal; (CH3)3NO; MTTL; Methane; CO; Methanol; N2; hn; n-Butanol; Acetone; 1,3-Propanediol.

Boundary reactions, extracellular space, both ways: Phosphate; D-Glucose; Mn2+; Zn2+; Sulfate; Co2+; Ni2+; Thiamin; fe3; H+; Na+; BIOT; NH3; Acetate; Ca2+; Cu2+; Fe2+; K+; Molybdate; Cl-; Mg; H2O; ABEE.

Boundary reactions, cytosol, leaves the system: p-Cresol; Biomass.